SRR9206471.asm1 (Gibbons-Lab/2021_microbiome_course_data): Xenobiotic tolerance
Organism: an organism or community that the file does not name
11 reactions and 5 genes.
The model file names no subsystems; reactions are grouped by the subsystem or pathway that their identifiers have in BiGG, VMH, KEGG or MetaCyc, so a group may be only a fragment of its pathway.

reaction | equation | compartment | EC | gene rule | PMID
TNT nitroreductase 4 Hydroxylamino 2 6 dinitrotoluene | H+ + 2 NADPH + 2 4 6 Trinitrotoluene → 4 Hydroxylamino 2 6 dinitrotoluene + H2O + 2 NADP+ | cytosol | - | k141_136_121 or k141_27_119 | -
2 4 6 dinitrotoluene meisenheimer dihydrideTNT derived hydroxylamines condensation | 4 Hydroxylamino 2 6 dinitrotoluene + 2 4 6 trinitrotoluene Meisenheimer dihydride complex → N N bis 3 5 dinitrotolyl amine + H2O + Nitrite | cytosol | - | none (spontaneous) | -
N N bis 3 5 dinitrotolyl  amine extrusion pump | N N bis 3 5 dinitrotolyl amine [cytosol] + H+ [periplasm] → N N bis 3 5 dinitrotolyl amine [extracellular space] + H+ [cytosol] | several | - | k141_98_29 and k141_98_30 and k141_98_31 | -
TNT nitroreductase 4 Hydroxylamino 2 6 dinitrotoluene | H+ + 2 NADH + 2 4 6 Trinitrotoluene → 4 Hydroxylamino 2 6 dinitrotoluene + H2O + 2 NAD+ | cytosol | - | k141_136_121 | -
TNT nitroreductase 2 Hydroxylamino 4 6 dinitrotoluene | H+ + 2 NADPH + 2 4 6 Trinitrotoluene → 2 Hydroxylamino 4 6 dinitrotoluene + H2O + 2 NADP+ | cytosol | - | k141_136_121 or k141_27_119 | -
2 4 6 dinitrotoluene meisenheimer dihydrideTNT derived hydroxylamines condensation | 2 Hydroxylamino 4 6 dinitrotoluene + 2 4 6 trinitrotoluene Meisenheimer dihydride complex → N 2 methyl 3 5 dinitrophenyl 4 methyl 3 5 dinitroaniline + H2O + Nitrite | cytosol | - | none (spontaneous) | -
N  2 methyl 3 5 dinitrophenyl  4 methyl 3 5 dinitroaniline extrusion pump | N 2 methyl 3 5 dinitrophenyl 4 methyl 3 5 dinitroaniline [cytosol] + H+ [periplasm] → N 2 methyl 3 5 dinitrophenyl 4 methyl 3 5 dinitroaniline [extracellular space] + H+ [cytosol] | several | - | k141_98_29 and k141_98_30 and k141_98_31 | -
TNT nitroreductase 2 Hydroxylamino 4 6 dinitrotoluene | H+ + 2 NADH + 2 4 6 Trinitrotoluene → 2 Hydroxylamino 4 6 dinitrotoluene + H2O + 2 NAD+ | cytosol | - | k141_136_121 | -
TNT nitroreductase Meisenheimer monohydride complex forming | H+ + NADPH + 2 2 4 6 Trinitrotoluene → NADP+ + 2 2 4 6 Trinitrotoluene Meisenheimer monohydride complex | cytosol | - | - | -
TNT nitroreductase Meisenheimer dihydride complex forming | H+ + NADPH + 2 2 4 6 Trinitrotoluene Meisenheimer monohydride complex → NADP+ + 2 2 4 6 trinitrotoluene Meisenheimer dihydride complex | cytosol | - | - | -
2 4 6 trinitrotoluene extrusion pump | H+ [periplasm] + 2 4 6 Trinitrotoluene [cytosol] → H+ [cytosol] + 2 4 6 Trinitrotoluene [extracellular space] | several | - | k141_98_29 and k141_98_30 and k141_98_31 | -

Genes: k141_98_29, k141_98_30, k141_98_31, k141_136_121, k141_27_119